Cell Envelope Biosynthesis in Saccharomyces cerevisiae S288C
Subsystem of cerevisiaeMod1aAccoa (notblank/Sacaromises-B-and-C), a genome-scale metabolic model of Saccharomyces cerevisiae S288C. It holds 9 reactions and 9 genes.
The model file names no subsystems; reactions are grouped by the subsystem or pathway that their identifiers have in BiGG, VMH, KEGG or MetaCyc, so a group may be only a fragment of its pathway.

- Dodecanoyl-ACP (n-C12:0ACP) + H2O <=> Acyl carrier protein + Dodecanoate (n-C12:0) + H+ in the cytosol. Fatty-acyl-ACP hydrolase (EC 3.1.2.21), encoded by FAS1 and FAS2.
- H2O + Myristoyl-ACP (n-C14:0ACP) <=> Acyl carrier protein + H+ + Tetradecanoate (n-C14:0) in the cytosol. Fatty-acyl-ACP hydrolase (EC 3.1.2.14), encoded by FAS1 and FAS2.
- H2O + Cis-tetradec-7-enoyl-[acyl-carrier protein] (n-C14:1) <=> Acyl carrier protein + H+ + Tetradecenoate (n-C14:1) in the cytosol. Fatty-acyl-ACP hydrolase (EC 3.1.2.14), encoded by FAS1 and FAS2.
- H2O + Palmitoyl-ACP (n-C16:0ACP) <=> Acyl carrier protein + H+ + Hexadecanoate (n-C16:0) in the cytosol. Fatty-acyl-ACP hydrolase (EC 3.1.2.14), encoded by FAS1 and FAS2.
- H2O + Cis-hexadec-9-enoyl-[acyl-carrier protein] (n-C16:1) <=> Acyl carrier protein + H+ + Hexadecenoate (n-C16:1) in the cytosol. Fatty-acyl-ACP hydrolase (EC 3.1.2.14), encoded by FAS1 and FAS2.
- D-Glucose 1-phosphate + H+ + UTP <=> Diphosphate + UDPglucose in the cytosol. UTP-glucose-1-phosphate uridylyltransferase (irreversible) (EC 2.7.7.64, 2.7.7.9), encoded by UGP1 or YHL012W.
- D-Fructose 6-phosphate + L-Glutamine => D-Glucosamine 6-phosphate + L-Glutamate in the cytosol. Glutamine-fructose-6-phosphate transaminase (EC 2.6.1.16), encoded by YMR085W or GFA1 or YMR084W.
- D-Glucosamine 1-phosphate <=> D-Glucosamine 6-phosphate in the cytosol. Phosphoglucosamine mutase (EC 5.4.2.10), encoded by PCM1.
- H2O + 1D-myo-Inositol 1-phosphate => Myo-Inositol + Phosphate in the cytosol. Myo-inositol 1-phosphatase (EC 3.1.3.25), encoded by INM1.